Cardiolipin Biosynthesis CL(20:4(5Z,8Z,11Z,14Z)/18:0/14:0/18:1(9Z)) (SMP0238540)

Organism: Homo sapiens
Category: Metabolite Pathway / Metabolic

Reactions among these elements:
1. Dihydroxyacetone phosphate + NADH => Glycerol 3-phosphate + NAD; catalyst: Glycerol-3-phosphate dehydrogenase [NAD(+)], cytoplasmic (GPD1)
2. Arachidonyl-CoA + Glycerol 3-phosphate => Coenzyme A + LysoPA(20:4(5Z,8Z,11Z,14Z)/0:0); catalyst: Glycerol-3-phosphate acyltransferase (GPAM)
3. LysoPA(20:4(5Z,8Z,11Z,14Z)/0:0) + Stearoyl-CoA => PA(20:4(5Z,8Z,11Z,14Z)/18:0) + Coenzyme A; catalyst: 1-Acyl-sn-glycerol-3-phosphate acyltransferase epsilon (AGPAT5)
4. Cytidine triphosphate + PA(20:4(5Z,8Z,11Z,14Z)/18:0) => Pyrophosphate + CDP-DG(20:4(5Z,8Z,11Z,14Z)/18:0); catalyst: Phosphatidate cytidylyltransferase 2 (CDS2)
5. CDP-DG(20:4(5Z,8Z,11Z,14Z)/18:0) + Glycerol 3-phosphate => PGP(20:4(5Z,8Z,11Z,14Z)/18:0) + Cytidine monophosphate; catalyst: CDP-diacylglycerol--glycerol-3-phosphate 3-phosphatidyltransferase, mitochondrial (PGS1)

Proteins:
Glycerol-3-phosphate dehydrogenase [NAD(+)], cytoplasmic (GPD1, P21695); 1-Acyl-sn-glycerol-3-phosphate acyltransferase epsilon (AGPAT5, Q9NUQ2); Phosphatidate cytidylyltransferase 2 (CDS2, O95674); CDP-diacylglycerol--glycerol-3-phosphate 3-phosphatidyltransferase, mitochondrial (PGS1, Q32NB8); Phosphatidylglycerophosphatase and protein-tyrosine phosphatase 1 (PTPMT1, Q8WUK0); Cardiolipin synthase (CRLS1, Q9UJA2); Glycerol-3-phosphate acyltransferase

Genes in the diagram:
GPAM

Metabolites:
Arachidonyl-CoA; CDP-DG(14:0/18:1(9Z)); CDP-DG(20:4(5Z,8Z,11Z,14Z)/18:0); Coenzyme A; Cytidine monophosphate; Cytidine triphosphate; Dihydroxyacetone phosphate; Glycerol 3-phosphate; Hydrogen Ion; LysoPA(20:4(5Z,8Z,11Z,14Z)/0:0); NAD; NADH; PA(20:4(5Z,8Z,11Z,14Z)/18:0); PG(16:0/16:0); PGP(20:4(5Z,8Z,11Z,14Z)/18:0); Phosphate; Pyrophosphate; Stearoyl-CoA; Water

Summary:
Cardiolipin (CL) is an important component of the inner mitochondrial membrane where it constitutes about 20% of the total lipid composition. It is essential for the optimal function of numerous enzymes that are involved in mitochondrial energy metabolism (Wikipedia). Cardiolipin biosynthesis occurs mainly in the mitochondria, but there also exists an alternative synthesis route for CDP-diacylglycerol that takes place in the endoplasmic reticulum. This second route may supplement this pathway. All membrane-localized enzymes are coloured dark green in the image. First, dihydroxyacetone phosphate (or glycerone phosphate) from glycolysis is used by the cytosolic enzyme glycerol-3-phosphate dehydrogenase [NAD(+)] to synthesize sn-glycerol 3-phosphate. Second, the mitochondrial outer membrane enzyme glycerol-3-phosphate acyltransferase esterifies an acyl-group to the sn-1 position of sn-glycerol 3-phosphate to form 1-acyl-sn-glycerol 3-phosphate (lysophosphatidic acid or LPA). Third, the enzyme 1-acyl-sn-glycerol-3-phosphate acyltransferase converts LPA into phosphatidic acid (PA or 1,2-diacyl-sn-glycerol 3-phosphate) by esterifying an acyl-group to the sn-2 position of the glycerol backbone. PA is then transferred to the inner mitochondrial membrane to continue cardiolipin synthesis. Fourth, magnesium-dependent phosphatidate cytidylyltransferase catalyzes the conversion of PA into CDP-diacylglycerol. Fifth, CDP-diacylglycerol--glycerol-3-phosphate 3-phosphatidyltransferase synthesizes phosphatidylglycerophosphate (PGP). Sixth, phosphatidylglycerophosphatase and protein-tyrosine phosphatase dephosphorylates PGP to form phosphatidylglycerol (PG). Last, cardiolipin synthase catalyzes the synthesis of cardiolipin by transferring a phosphatidyl group from a second CDP-diacylglycerol to PG. It requires a divalent metal cation cofactor.

References:
PMID 16678169, PMID 21173190, PMID 22409430, PMID 16460752, PMID 24549054, PMID 7772607, PMID 14702039, PMID 17974005